Cardiolipin Biosynthesis CL(a-13:0/22:0/22:0/i-24:0) (SMP0339691)

Organism: Mus musculus
Category: Metabolite Pathway / Metabolic

Reactions among these elements
1. Dihydroxyacetone phosphate + NADH => Glycerol 3-phosphate + NAD; enzyme: Glycerol-3-phosphate dehydrogenase [NAD(+)], cytoplasmic (Gpd1)
2. Anteisotridecanoyl-CoA + Glycerol 3-phosphate => Coenzyme A + LysoPA(a-13:0/0:0); enzyme: Glycerol-3-phosphate acyltransferase

Proteins
Glycerol-3-phosphate dehydrogenase [NAD(+)], cytoplasmic (Gpd1, P13707); Glycerol-3-phosphate dehydrogenase [NAD(+)], cytoplasmic (Gpd1, Q5DTS5); 1-Acyl-sn-glycerol-3-phosphate acyltransferase epsilon (Agpat5, Q9D1E8); 1-acyl-sn-glycerol-3-phosphate acyltransferase epsilon (Agpat5, Q8CGN6); Phosphatidate cytidylyltransferase 2 (Cds2, Q99L43); Phosphatidate cytidylyltransferase 2 (Cds2, Q6NSU1); CDP-diacylglycerol--glycerol-3-phosphate 3-phosphatidyltransferase, mitochondrial (Pgs1, Q8BHF7); CDP-diacylglycerol--glycerol-3-phosphate 3-phosphatidyltransferase, mitochondrial (Pgs1, Q8R4R7); Phosphatidylglycerophosphatase and protein-tyrosine phosphatase 1 (Ptpmt1, Q66GT5); Phosphatidylglycerophosphatase and protein-tyrosine phosphatase 1 (Ptpmt1, Q9D622); Glycerol-3-phosphate acyltransferase; Cardiolipin synthase

Genes in the diagram
Gpam, Crls1

Metabolites
Anteisotridecanoyl-CoA; Coenzyme A; Cytidine monophosphate; Cytidine triphosphate; Dihydroxyacetone phosphate; Docosanoyl-CoA; Glycerol 3-phosphate; Hydrogen Ion; LysoPA(a-13:0/0:0); NAD; NADH; PG(16:0/16:0); Phosphate; Pyrophosphate; Water

Description
Cardiolipin (CL) is an important component of the inner mitochondrial membrane where it constitutes about 20% of the total lipid composition. It is essential for the optimal function of numerous enzymes that are involved in mitochondrial energy metabolism (Wikipedia). Cardiolipin biosynthesis occurs mainly in the mitochondria, but there also exists an alternative synthesis route for CDP-diacylglycerol that takes place in the endoplasmic reticulum. This second route may supplement this pathway. All membrane-localized enzymes are coloured dark green in the image. First, dihydroxyacetone phosphate (or glycerone phosphate) from glycolysis is used by the cytosolic enzyme glycerol-3-phosphate dehydrogenase [NAD(+)] to synthesize sn-glycerol 3-phosphate. Second, the mitochondrial outer membrane enzyme glycerol-3-phosphate acyltransferase esterifies an acyl-group to the sn-1 position of sn-glycerol 3-phosphate to form 1-acyl-sn-glycerol 3-phosphate (lysophosphatidic acid or LPA). Third, the enzyme 1-acyl-sn-glycerol-3-phosphate acyltransferase converts LPA into phosphatidic acid (PA or 1,2-diacyl-sn-glycerol 3-phosphate) by esterifying an acyl-group to the sn-2 position of the glycerol backbone. PA is then transferred to the inner mitochondrial membrane to continue cardiolipin synthesis. Fourth, magnesium-dependent phosphatidate cytidylyltransferase catalyzes the conversion of PA into CDP-diacylglycerol. Fifth, CDP-diacylglycerol--glycerol-3-phosphate 3-phosphatidyltransferase synthesizes phosphatidylglycerophosphate (PGP). Sixth, phosphatidylglycerophosphatase and protein-tyrosine phosphatase dephosphorylates PGP to form phosphatidylglycerol (PG). Last, cardiolipin synthase catalyzes the synthesis of cardiolipin by transferring a phosphatidyl group from a second CDP-diacylglycerol to PG. It requires a divalent metal cation cofactor.

References
PMID 3027100, PMID 3755721, PMID 3015943, PMID 1721057, PMID 16682971, PMID 16141072